One subsystem of 2420309.3 (emmamglass/Bacterial_Pathogens_GENRE_Database), a genome-scale metabolic model of Streptococcus sp. FDAARGOS_521: 18 reactions and 29 genes.
The model file names no subsystems; reactions are grouped by the subsystem or pathway that their identifiers have in BiGG, VMH, KEGG or MetaCyc, so a group may be only a fragment of its pathway.
Gene identifiers with a prefix, such as thq:T2812B_09120, appear to be sequence matches in KEGG and can belong to other species.

reaction | equation | compartment | EC | gene rule | PMID
Ribokinase | D-Ribose + ATP ⇌ ADP + ribose-5-phosphate + H+ | cytosol | 2.7.1.15 | thq:T2812B_09120 or mbj:KQ51_01759 or sag:SAG0118 or pvg:CRN77_11395 | -
5-phosphoribose pyrophosphorylase | ATP + ribose-5-phosphate ⇌ PRPP + AMP + H+ | cytosol | 2.7.6.1 | sag:SAG0018 or sag:SAG1097 | -
5-phosphoribose isomerase | ribose-5-phosphate ⇌ D-Ribulose5-phosphate | cytosol | 5.3.1.6 | sag:SAG1183 or sde:Sde_0612 | -
Phosphogluconate Dehydrogenase (Decarboxylating) | NADP + 6-Phospho-D-gluconate ⇌ NADPH + CO2 + D-Ribulose5-phosphate | cytosol | 1.1.1.351, 1.1.1.44 | snu:SPNA45_01674 | -
Erythrose-4-Phosphate Epimerase | D-Ribulose5-phosphate ⇌ D-Xylulose5-phosphate | cytosol | 5.1.3.1 | sag:SAG1776 | -
Transketolase | alpha-D-Ribose 5-phosphate + D-Xylulose5-phosphate ⇌ Glyceraldehyde3-phosphate + Sedoheptulose7-phosphate | cytosol | 2.2.1.1 | apv:Apar_0129 or sak:SAK_0350 or sag:SAG0199 or sag:SAG0200 | -
D-Fructose 6-phosphate:D-glyceraldehyde-3-phosphate glycolaldehyde transferase | D-Xylulose5-phosphate + D-Erythrose4-phosphate ⇌ Glyceraldehyde3-phosphate + 6-O-phosphonato-beta-D-fructofuranose | cytosol | 2.2.1.1 | apv:Apar_0129 or sak:SAK_0350 or sag:SAG0199 or sag:SAG0200 | -
2-Dehydro-3-Deoxy-D-Gluconate-6-Phosphate D-Glyceraldehyde-3-Phosphate-Lyase | 2-Keto-3-deoxy-6-phosphogluconate ⇌ Pyruvate + Glyceraldehyde3-phosphate | cytosol | 4.1.2.-, 4.1.2.14 | sag:SAG0700 or sag:SAG1907 | -
Transaldolase | Glyceraldehyde3-phosphate + Sedoheptulose7-phosphate ⇌ D-fructose-6-phosphate + D-Erythrose4-phosphate | cytosol | 2.2.1.2 | sda:GGS_0176 or sag:SAG1809 | -
2-Deoxy-D-Ribose-5-Phosphate Acetaldehyde-Lyase (D-Glyceraldehyde-3-Phosphate-Forming) | deoxyribose-5-phosphate ⇌ Acetaldehyde + Glyceraldehyde3-phosphate | cytosol | 4.1.2.4 | sag:SAG2070 | -
D-Arabino-Hex-3-Ulose-6-Phosphate Isomerase | D-arabino-6-Phospho-hex-3-ulose ⇌ 6-O-phosphonato-beta-D-fructofuranose | cytosol | 5.3.1.27 | mst:Msp_0247 | -
D-Xylulose 5-Phosphate D-Glyceraldehyde-3-Phosphate-Lyase (Adding Phosphate; Acetyl-Phosphate-Forming) | Phosphate + D-Xylulose5-phosphate → H2O + Glyceraldehyde3-phosphate + Acetylphosphate | cytosol | 4.1.2.22, 4.1.2.9 | sag:SAG1799 | -
ATP:2-dehydro-3-deoxy-D-gluconate 6-phosphotransferase | ATP + 2-keto-3-deoxygluconate ⇌ 2-Dehydro-3-deoxy-D-galactonate 6-phosphate + ADP + H+ | cytosol | 2.7.1.45 | sag:SAG1906 or sag:SAG0697 | -
Phosphoglucomutase | Ribose 1-phosphate ⇌ alpha-D-Ribose 5-phosphate | cytosol | 5.4.2.2, 5.4.2.7 | sag:SAG1182 or san:gbs1100 or stur:STURON_00823 | -
2-Deoxy-D-ribose 1-phosphate 1,5-phosphomutase | deoxyribose-1-phosphate ⇌ deoxyribose-5-phosphate | cytosol | 5.4.2.7 | sag:SAG1182 | -
Deoxyribokinase | deoxyribose-5-phosphate + ADP + H+ ⇌ Thyminose + ATP | cytosol | 2.7.1.15 | thq:T2812B_09120 or mbj:KQ51_01759 or sag:SAG0118 or pvg:CRN77_11395 | -
Gluconokinase | GLCN + ATP ⇌ ADP + H+ + 6-Phospho-D-gluconate | cytosol | 2.7.1.12 | sfc:Spiaf_2196 | -
ATP:(R)-glycerate 2-phosphotransferase | Glycerate + ATP ⇌ ADP + H+ + 2-Phospho-D-glycerate | cytosol | 2.7.1.-, 2.7.1.165, 2.7.1.31 | caer:CSV91_07250 or sag:SAG0793 | -

Genes: snu:SPNA45_01674, thq:T2812B_09120, mbj:KQ51_01759, sag:SAG0118, pvg:CRN77_11395, sag:SAG0018, sag:SAG1097, apv:Apar_0129, sak:SAK_0350, sag:SAG0199, sag:SAG0200, sag:SAG1906, sag:SAG0697, sag:SAG1183, sde:Sde_0612, sag:SAG0700, sag:SAG1907, sag:SAG1182, san:gbs1100, stur:STURON_00823, sda:GGS_0176, sag:SAG1809, sag:SAG2070, sag:SAG1799, sag:SAG1776, sfc:Spiaf_2196, caer:CSV91_07250, sag:SAG0793, mst:Msp_0247

Subsystem: Pentose phosphate pathway